Cardiolipin Biosynthesis CL(i-14:0/i-16:0/18:0/18:0) (PW603354)

Organism: Bos taurus
Category: Metabolic
Propagated by homology from PW463484

Summary:
Cardiolipin (CL) is an important component of the inner mitochondrial membrane where it constitutes about 20% of the total lipid composition. It is essential for the optimal function of numerous enzymes that are involved in mitochondrial energy metabolism (Wikipedia). Cardiolipin biosynthesis occurs mainly in the mitochondria, but there also exists an alternative synthesis route for CDP-diacylglycerol that takes place in the endoplasmic reticulum. This second route may supplement this pathway. All membrane-localized enzymes are coloured dark green in the image. First, dihydroxyacetone phosphate (or glycerone phosphate) from glycolysis is used by the cytosolic enzyme glycerol-3-phosphate dehydrogenase [NAD(+)] to synthesize sn-glycerol 3-phosphate. Second, the mitochondrial outer membrane enzyme glycerol-3-phosphate acyltransferase esterifies an acyl-group to the sn-1 position of sn-glycerol 3-phosphate to form 1-acyl-sn-glycerol 3-phosphate (lysophosphatidic acid or LPA). Third, the enzyme 1-acyl-sn-glycerol-3-phosphate acyltransferase converts LPA into phosphatidic acid (PA or 1,2-diacyl-sn-glycerol 3-phosphate) by esterifying an acyl-group to the sn-2 position of the glycerol backbone. PA is then transferred to the inner mitochondrial membrane to continue cardiolipin synthesis. Fourth, magnesium-dependent phosphatidate cytidylyltransferase catalyzes the conversion of PA into CDP-diacylglycerol. Fifth, CDP-diacylglycerol--glycerol-3-phosphate 3-phosphatidyltransferase synthesizes phosphatidylglycerophosphate (PGP). Sixth, phosphatidylglycerophosphatase and protein-tyrosine phosphatase dephosphorylates PGP to form phosphatidylglycerol (PG). Last, cardiolipin synthase catalyzes the synthesis of cardiolipin by transferring a phosphatidyl group from a second CDP-diacylglycerol to PG. It requires a divalent metal cation cofactor.

Proteins:
Glycerol-3-phosphate dehydrogenase [NAD(+)], cytoplasmic (GPD1, Q5EA88); Glycerol-3-phosphate dehydrogenase [NAD(+)], cytoplasmic (GPD1, Q2HJE6); Phosphatidate cytidylyltransferase 2 (CDS2, A0JNC1); CDP-diacylglycerol--glycerol-3-phosphate 3-phosphatidyltransferase, mitochondrial (PGS1, Q2KJ28); Glycerol-3-phosphate acyltransferase; 1-Acyl-sn-glycerol-3-phosphate acyltransferase epsilon; Phosphatidylglycerophosphatase and protein-tyrosine phosphatase 1; Cardiolipin synthase

Genes in the diagram:
GPAM, AGPAT4, PTPMT1, CRLS1

Metabolites:
CDP-DG(18:0/18:0); CDP-DG(i-14:0/i-16:0); Coenzyme A; Cytidine monophosphate; Cytidine triphosphate; Dihydroxyacetone phosphate; Glycerol 3-phosphate; Hydrogen Ion; Isohexadecanoyl-CoA; Isotetradecanoyl-CoA; LysoPA(i-14:0/0:0); NAD; NADH; PA(i-14:0/i-16:0); PG(16:0/16:0); PGP(i-14:0/i-16:0); Phosphate; Pyrophosphate; Water

Reactions among these elements:
1. Dihydroxyacetone phosphate + NADH => Glycerol 3-phosphate + NAD; enzyme: Glycerol-3-phosphate dehydrogenase [NAD(+)], cytoplasmic (GPD1)
2. Isotetradecanoyl-CoA + Glycerol 3-phosphate => Coenzyme A + LysoPA(i-14:0/0:0); enzyme: Glycerol-3-phosphate acyltransferase
3. LysoPA(i-14:0/0:0) + Isohexadecanoyl-CoA => PA(i-14:0/i-16:0) + Coenzyme A; enzyme: 1-Acyl-sn-glycerol-3-phosphate acyltransferase epsilon
4. Cytidine triphosphate + PA(i-14:0/i-16:0) => Pyrophosphate + CDP-DG(i-14:0/i-16:0); enzyme: Phosphatidate cytidylyltransferase 2
5. CDP-DG(i-14:0/i-16:0) + Glycerol 3-phosphate => PGP(i-14:0/i-16:0) + Cytidine monophosphate; enzyme: CDP-diacylglycerol--glycerol-3-phosphate 3-phosphatidyltransferase, mitochondrial